Pseudomonas_E_iridis_S35_bc30__testmultiplegenomes_RAST_fbamodel_SEED_model (TheMEMOLab/SalmonMicrobialGenomeAtlas_SMGA): Fatty acid elongation
Organism: an organism or community that the file does not name
14 reactions and 14 genes.
The model file names no subsystems; reactions are grouped by the subsystem or pathway that their identifiers have in BiGG, VMH, KEGG or MetaCyc, so a group may be only a fragment of its pathway.

- (S)-3-Hydroxyhexadecanoyl-CoA ⇌ H2O + (2E)-Hexadecenoyl-CoA in the cytosol_0. (S)-3-Hydroxyhexadecanoyl-CoA hydro-lyase (EC 4.2.1.17, 4.2.1.74), encoded by (Pseudomonas_E_iridis_S35_bc30__testmultiplegenomes.RAST.CDS.5256 or Pseudomonas_E_iridis_S35_bc30__testmultiplegenomes.RAST.CDS.3739 or Pseudomonas_E_iridis_S35_bc30__testmultiplegenomes.RAST.CDS.1655 or Pseudomonas_E_iridis_S35_bc30__testmultiplegenomes.RAST.CDS.1057) or (Pseudomonas_E_iridis_S35_bc30__testmultiplegenomes.RAST.CDS.2562 or Pseudomonas_E_iridis_S35_bc30__testmultiplegenomes.RAST.CDS.1901).
- NAD + (S)-Hydroxyhexanoyl-CoA ⇌ NADH + H+ + 3-Oxohexanoyl-CoA in the cytosol_0. (S)-Hydroxyhexanoyl-CoA:NAD+ oxidoreductase (EC 1.1.1.211, 1.1.1.35), encoded by Pseudomonas_E_iridis_S35_bc30__testmultiplegenomes.RAST.CDS.5256 or Pseudomonas_E_iridis_S35_bc30__testmultiplegenomes.RAST.CDS.3739 or Pseudomonas_E_iridis_S35_bc30__testmultiplegenomes.RAST.CDS.1655.
- Acetyl-CoA + Butyryl-CoA ⇌ CoA + 3-Oxohexanoyl-CoA in the cytosol_0. butanoyl CoA acetyl CoA C butanoyltransferase (EC 2.3.1.16, 2.3.1.9), encoded by (Pseudomonas_E_iridis_S35_bc30__testmultiplegenomes.RAST.CDS.1718 or Pseudomonas_E_iridis_S35_bc30__testmultiplegenomes.RAST.CDS.1656 or Pseudomonas_E_iridis_S35_bc30__testmultiplegenomes.RAST.CDS.1450 or Pseudomonas_E_iridis_S35_bc30__testmultiplegenomes.RAST.CDS.4832 or Pseudomonas_E_iridis_S35_bc30__testmultiplegenomes.RAST.CDS.3740) or (Pseudomonas_E_iridis_S35_bc30__testmultiplegenomes.RAST.CDS.1718 or Pseudomonas_E_iridis_S35_bc30__testmultiplegenomes.RAST.CDS.3740 or Pseudomonas_E_iridis_S35_bc30__testmultiplegenomes.RAST.CDS.3250) or Pseudomonas_E_iridis_S35_bc30__testmultiplegenomes.RAST.CDS.2560.
- (S)-Hydroxyhexanoyl-CoA ⇌ H2O + (2E)-Hexenoyl-CoA in the cytosol_0. (S)-Hydroxyhexanoyl-CoA hydro-lyase (EC 4.2.1.-, 4.2.1.17, 4.2.1.74), encoded by (Pseudomonas_E_iridis_S35_bc30__testmultiplegenomes.RAST.CDS.2562 or Pseudomonas_E_iridis_S35_bc30__testmultiplegenomes.RAST.CDS.1901) or (Pseudomonas_E_iridis_S35_bc30__testmultiplegenomes.RAST.CDS.1057 or Pseudomonas_E_iridis_S35_bc30__testmultiplegenomes.RAST.CDS.5256 or Pseudomonas_E_iridis_S35_bc30__testmultiplegenomes.RAST.CDS.1655 or Pseudomonas_E_iridis_S35_bc30__testmultiplegenomes.RAST.CDS.3739).
- Acetyl-CoA + Hexanoyl-CoA ⇌ CoA + 3-Oxooctanoyl-CoA in the cytosol_0. Hexanoyl-CoA:acetyl-CoA C-acyltransferase (EC 2.3.1.16), encoded by (Pseudomonas_E_iridis_S35_bc30__testmultiplegenomes.RAST.CDS.1718 or Pseudomonas_E_iridis_S35_bc30__testmultiplegenomes.RAST.CDS.1656 or Pseudomonas_E_iridis_S35_bc30__testmultiplegenomes.RAST.CDS.1450 or Pseudomonas_E_iridis_S35_bc30__testmultiplegenomes.RAST.CDS.4832 or Pseudomonas_E_iridis_S35_bc30__testmultiplegenomes.RAST.CDS.3740) or Pseudomonas_E_iridis_S35_bc30__testmultiplegenomes.RAST.CDS.2560.
- (S)-Hydroxydecanoyl-CoA ⇌ H2O + (2E)-Decenoyl-CoA in the cytosol_0. (S)-Hydroxydecanoyl-CoA hydro-lyase (EC 4.2.1.17, 4.2.1.74), encoded by (Pseudomonas_E_iridis_S35_bc30__testmultiplegenomes.RAST.CDS.1057 or Pseudomonas_E_iridis_S35_bc30__testmultiplegenomes.RAST.CDS.1655 or Pseudomonas_E_iridis_S35_bc30__testmultiplegenomes.RAST.CDS.3739 or Pseudomonas_E_iridis_S35_bc30__testmultiplegenomes.RAST.CDS.5256) or (Pseudomonas_E_iridis_S35_bc30__testmultiplegenomes.RAST.CDS.1901 or Pseudomonas_E_iridis_S35_bc30__testmultiplegenomes.RAST.CDS.2562).
- (S)-3-Hydroxydodecanoyl-CoA ⇌ H2O + (2E)-Dodecenoyl-CoA in the cytosol_0. (S)-3-Hydroxydodecanoyl-CoA hydro-lyase (EC 4.2.1.17, 4.2.1.74), encoded by (Pseudomonas_E_iridis_S35_bc30__testmultiplegenomes.RAST.CDS.5256 or Pseudomonas_E_iridis_S35_bc30__testmultiplegenomes.RAST.CDS.1655 or Pseudomonas_E_iridis_S35_bc30__testmultiplegenomes.RAST.CDS.3739 or Pseudomonas_E_iridis_S35_bc30__testmultiplegenomes.RAST.CDS.1057) or (Pseudomonas_E_iridis_S35_bc30__testmultiplegenomes.RAST.CDS.2562 or Pseudomonas_E_iridis_S35_bc30__testmultiplegenomes.RAST.CDS.1901).
- Acetyl-CoA + Octanoyl-CoA ⇌ CoA + 3-Oxodecanoyl-CoA in the cytosol_0. Octanoyl-CoA:acetyl-CoA C-acyltransferase (EC 2.3.1.16), encoded by (Pseudomonas_E_iridis_S35_bc30__testmultiplegenomes.RAST.CDS.1656 or Pseudomonas_E_iridis_S35_bc30__testmultiplegenomes.RAST.CDS.1718 or Pseudomonas_E_iridis_S35_bc30__testmultiplegenomes.RAST.CDS.1450 or Pseudomonas_E_iridis_S35_bc30__testmultiplegenomes.RAST.CDS.3740 or Pseudomonas_E_iridis_S35_bc30__testmultiplegenomes.RAST.CDS.4832) or (Pseudomonas_E_iridis_S35_bc30__testmultiplegenomes.RAST.CDS.1656 or Pseudomonas_E_iridis_S35_bc30__testmultiplegenomes.RAST.CDS.1718 or Pseudomonas_E_iridis_S35_bc30__testmultiplegenomes.RAST.CDS.1450 or Pseudomonas_E_iridis_S35_bc30__testmultiplegenomes.RAST.CDS.3740 or Pseudomonas_E_iridis_S35_bc30__testmultiplegenomes.RAST.CDS.4832) or Pseudomonas_E_iridis_S35_bc30__testmultiplegenomes.RAST.CDS.2560.
- Acetyl-CoA + Myristoyl-CoA ⇌ CoA + 3-Oxopalmitoyl-CoA in the cytosol_0. myristoyl-CoA:acetylCoA C-myristoyltransferase (EC 2.3.1.155, 2.3.1.16), encoded by (Pseudomonas_E_iridis_S35_bc30__testmultiplegenomes.RAST.CDS.3740 or Pseudomonas_E_iridis_S35_bc30__testmultiplegenomes.RAST.CDS.4832 or Pseudomonas_E_iridis_S35_bc30__testmultiplegenomes.RAST.CDS.1450 or Pseudomonas_E_iridis_S35_bc30__testmultiplegenomes.RAST.CDS.1656 or Pseudomonas_E_iridis_S35_bc30__testmultiplegenomes.RAST.CDS.1718) or Pseudomonas_E_iridis_S35_bc30__testmultiplegenomes.RAST.CDS.2560.
- (S)-Hydroxyoctanoyl-CoA ⇌ H2O + (2E)-Octenoyl-CoA in the cytosol_0. (S)-Hydroxyoctanoyl-CoA hydro-lyase (EC 4.2.1.17, 4.2.1.74), encoded by (Pseudomonas_E_iridis_S35_bc30__testmultiplegenomes.RAST.CDS.1057 or Pseudomonas_E_iridis_S35_bc30__testmultiplegenomes.RAST.CDS.5256 or Pseudomonas_E_iridis_S35_bc30__testmultiplegenomes.RAST.CDS.1655 or Pseudomonas_E_iridis_S35_bc30__testmultiplegenomes.RAST.CDS.3739) or (Pseudomonas_E_iridis_S35_bc30__testmultiplegenomes.RAST.CDS.1901 or Pseudomonas_E_iridis_S35_bc30__testmultiplegenomes.RAST.CDS.2562).
- Acetyl-CoA + Decanoyl-CoA ⇌ CoA + 3-Oxododecanoyl-CoA in the cytosol_0. Decanoyl-CoA:acetyl-CoA C-acyltransferase (EC 2.3.1.16), encoded by (Pseudomonas_E_iridis_S35_bc30__testmultiplegenomes.RAST.CDS.1718 or Pseudomonas_E_iridis_S35_bc30__testmultiplegenomes.RAST.CDS.1656 or Pseudomonas_E_iridis_S35_bc30__testmultiplegenomes.RAST.CDS.4832 or Pseudomonas_E_iridis_S35_bc30__testmultiplegenomes.RAST.CDS.3740 or Pseudomonas_E_iridis_S35_bc30__testmultiplegenomes.RAST.CDS.1450) or (Pseudomonas_E_iridis_S35_bc30__testmultiplegenomes.RAST.CDS.1450 or Pseudomonas_E_iridis_S35_bc30__testmultiplegenomes.RAST.CDS.4832 or Pseudomonas_E_iridis_S35_bc30__testmultiplegenomes.RAST.CDS.3740 or Pseudomonas_E_iridis_S35_bc30__testmultiplegenomes.RAST.CDS.1718 or Pseudomonas_E_iridis_S35_bc30__testmultiplegenomes.RAST.CDS.1656) or Pseudomonas_E_iridis_S35_bc30__testmultiplegenomes.RAST.CDS.2560.
- H2O + Palmitoyl-CoA → CoA + H+ + Palmitate in the cytosol_0. Palmitoyl-CoA hydrolase (EC 3.1.2.2, 3.1.2.22), encoded by Pseudomonas_E_iridis_S35_bc30__testmultiplegenomes.RAST.CDS.571.
- (S)-3-Hydroxytetradecanoyl-CoA ⇌ H2O + (2E)-Tetradecenoyl-CoA in the cytosol_0. (S)-3-Hydroxytetradecanoyl-CoA hydro-lyase (EC 4.2.1.17, 4.2.1.74), encoded by (Pseudomonas_E_iridis_S35_bc30__testmultiplegenomes.RAST.CDS.1057 or Pseudomonas_E_iridis_S35_bc30__testmultiplegenomes.RAST.CDS.5256 or Pseudomonas_E_iridis_S35_bc30__testmultiplegenomes.RAST.CDS.3739 or Pseudomonas_E_iridis_S35_bc30__testmultiplegenomes.RAST.CDS.1655) or (Pseudomonas_E_iridis_S35_bc30__testmultiplegenomes.RAST.CDS.1901 or Pseudomonas_E_iridis_S35_bc30__testmultiplegenomes.RAST.CDS.2562).
- Acetyl-CoA + Lauroyl-CoA ⇌ CoA + 3-Oxotetradecanoyl-CoA in the cytosol_0. Lauroyl-CoA:acetyl-CoA C-acyltransferase (EC 2.3.1.16), encoded by (Pseudomonas_E_iridis_S35_bc30__testmultiplegenomes.RAST.CDS.1718 or Pseudomonas_E_iridis_S35_bc30__testmultiplegenomes.RAST.CDS.1656 or Pseudomonas_E_iridis_S35_bc30__testmultiplegenomes.RAST.CDS.4832 or Pseudomonas_E_iridis_S35_bc30__testmultiplegenomes.RAST.CDS.3740 or Pseudomonas_E_iridis_S35_bc30__testmultiplegenomes.RAST.CDS.1450) or (Pseudomonas_E_iridis_S35_bc30__testmultiplegenomes.RAST.CDS.3740 or Pseudomonas_E_iridis_S35_bc30__testmultiplegenomes.RAST.CDS.4832 or Pseudomonas_E_iridis_S35_bc30__testmultiplegenomes.RAST.CDS.1450 or Pseudomonas_E_iridis_S35_bc30__testmultiplegenomes.RAST.CDS.1656 or Pseudomonas_E_iridis_S35_bc30__testmultiplegenomes.RAST.CDS.1718) or Pseudomonas_E_iridis_S35_bc30__testmultiplegenomes.RAST.CDS.2560.